Glycine, serine and threonine metabolism - Mycobacterium sp. KMS
KEGG pathway mkm00260
Organism: Mycobacterium sp. KMS (Prokaryotes > Bacteria > Actinomycetota > Mycobacterium)
The steps and any description are KEGG's general ones. This genome's genes are matched to them by orthology.
Class: Metabolism > Amino acid metabolism

[Threonine biosynthesis, aspartate => homoserine => threonine (module M00018, complete in this genome)]
(1) L-Aspartate => 4-Phospho-L-aspartate. ATP + L-Aspartate <=> ADP + 4-Phospho-L-aspartate (R00480, EC 2.7.2.4). Catalysed by aspartate kinase: Mkms_4978.
(2) 4-Phospho-L-aspartate => L-Aspartate 4-semialdehyde. L-Aspartate 4-semialdehyde + Orthophosphate + NADP+ <=> 4-Phospho-L-aspartate + NADPH + H+ (R02291, EC 1.2.1.11). Catalysed by aspartate-semialdehyde dehydrogenase: Mkms_4977.
(3) L-Aspartate 4-semialdehyde <=> L-Homoserine. L-Homoserine + NAD+ <=> L-Aspartate 4-semialdehyde + NADH + H+ (R01773, EC 1.1.1.3). Catalysed by homoserine dehydrogenase: Mkms_3970. Alternatively: L-Homoserine + NADP+ <=> L-Aspartate 4-semialdehyde + NADPH + H+ (R01775, EC 1.1.1.3). Catalysed by homoserine dehydrogenase: Mkms_3970.
(4) L-Homoserine => O-Phospho-L-homoserine. ATP + L-Homoserine <=> ADP + O-Phospho-L-homoserine (R01771, EC 2.7.1.39). Catalysed by homoserine kinase: Mkms_3968.
(5) O-Phospho-L-homoserine => L-Threonine. O-Phospho-L-homoserine + H2O <=> L-Threonine + Orthophosphate (R01466, EC 4.2.3.1). Catalysed by threonine synthase: Mkms_3969.

[Ectoine biosynthesis, aspartate => ectoine (module M00033, complete in this genome)]
(1) L-Aspartate => 4-Phospho-L-aspartate. Reaction R00480 (Mkms_4978), as in step 1 of module M00018.
(2) 4-Phospho-L-aspartate => L-Aspartate 4-semialdehyde. Reaction R02291 (Mkms_4977), as in step 2 of module M00018.
(3) L-Aspartate 4-semialdehyde => L-2,4-Diaminobutanoate. L-Glutamate + L-Aspartate 4-semialdehyde <=> 2-Oxoglutarate + L-2,4-Diaminobutanoate (R06977, EC 2.6.1.76). Catalysed by diaminobutyrate-2-oxoglutarate transaminase: Mkms_4257.
(4) L-2,4-Diaminobutanoate => N(gamma)-Acetyldiaminobutyrate. L-2,4-Diaminobutanoate + Acetyl-CoA <=> N(gamma)-Acetyldiaminobutyrate + CoA (R06978, EC 2.3.1.178). Catalysed by L-2,4-diaminobutyric acid acetyltransferase: Mkms_4256.
(5) N(gamma)-Acetyldiaminobutyrate => Ectoine. N(gamma)-Acetyldiaminobutyrate <=> H2O + Ectoine (R06979, EC 4.2.1.108). Catalysed by L-ectoine synthase: Mkms_4258.

[Betaine biosynthesis, choline => betaine (module M00555, complete in this genome)]
(1) Choline => Betaine aldehyde. Choline + Oxygen <=> Betaine aldehyde + Hydrogen peroxide (R01022, EC 1.1.3.17). Catalysed by choline oxidase: Mkms_2509.
(2) Betaine aldehyde => Betaine. Betaine aldehyde + NAD+ + H2O <=> Betaine + NADH + 2 H+ (R02565, EC 1.2.1.8). Catalysed by betaine-aldehyde dehydrogenase: Mkms_1237, Mkms_2320, Mkms_2507. Alternatively: Betaine aldehyde + NADP+ + H2O <=> Betaine + NADPH + 2 H+ (R02566, EC 1.2.1.8). Catalysed by betaine-aldehyde dehydrogenase: Mkms_1237, Mkms_2320, Mkms_2507. Alternatively: Betaine aldehyde + Oxygen + H2O <=> Betaine + Hydrogen peroxide (R08211, EC 1.1.3.17). Catalysed by choline oxidase: Mkms_2509.

[Serine biosynthesis, glycerate-3P => serine (module M00020, complete in this genome)]
(1) 3-Phospho-D-glycerate <=> 3-Phosphonooxypyruvate. 3-Phospho-D-glycerate + NAD+ <=> 3-Phosphonooxypyruvate + NADH + H+ (R01513, EC 1.1.1.95). Catalysed by D-3-phosphoglycerate dehydrogenase / 2-oxoglutarate reductase: Mkms_1956.
(2) 3-Phosphonooxypyruvate <=> O-Phospho-L-serine. O-Phospho-L-serine + 2-Oxoglutarate <=> 3-Phosphonooxypyruvate + L-Glutamate (R04173, EC 2.6.1.52). Catalysed by phosphoserine aminotransferase: Mkms_4551.
(3) O-Phospho-L-serine => L-Serine. O-Phospho-L-serine + H2O <=> L-Serine + Orthophosphate (R00582, EC 3.1.3.3). Catalysed by phosphoserine phosphatase: Mkms_1900, Mkms_5907.

[Glycine cleavage system (module M00621, complete in this genome)]
(1) Glycine + Lipoylprotein <=> [Protein]-S8-aminomethyldihydrolipoyllysine + CO2 (R03425, EC 1.4.4.2). Catalysed by glycine cleavage system P protein (glycine dehydrogenase): Mkms_2884.
(2) [Protein]-S8-aminomethyldihydrolipoyllysine + Tetrahydrofolate <=> Dihydrolipoylprotein + 5,10-Methylenetetrahydrofolate + Ammonia (R04125, EC 2.1.2.10). Catalysed by glycine cleavage system T protein (aminomethyltransferase): Mkms_3371.
(3) Dihydrolipoylprotein => Lipoylprotein. Dihydrolipoylprotein + NAD+ <=> Lipoylprotein + NADH + H+ (R03815, EC 1.8.1.4). Catalysed by dihydrolipoyl dehydrogenase: Mkms_0644.
(4) From the substrate of step 2: Glycine + Tetrahydrofolate => Ammonia + 5,10-Methylenetetrahydrofolate. Glycine + Tetrahydrofolate + NAD+ <=> 5,10-Methylenetetrahydrofolate + Ammonia + CO2 + NADH + H+ (R01221, EC 1.4.1.27). Catalysed by glycine cleavage system P protein (glycine dehydrogenase): Mkms_2884; dihydrolipoyl dehydrogenase: Mkms_0644; glycine cleavage system T protein (aminomethyltransferase): Mkms_3371; glycine cleavage system H protein: Mkms_2889.

[Cysteine biosynthesis, homocysteine + serine => cysteine (module M00338, complete in this genome)]
(1) L-Serine + L-Homocysteine => L-Cystathionine. L-Serine + L-Homocysteine <=> L-Cystathionine + H2O (R01290, EC 4.2.1.22). Catalysed by cystathionine beta-synthase: Mkms_4224.
(2) L-Cystathionine <=> L-Cysteine. L-Cystathionine + H2O <=> L-Cysteine + Ammonia + 2-Oxobutanoate (R01001, EC 4.4.1.1). Catalysed by cystathionine gamma-lyase: Mkms_1974.

[Betaine degradation, bacteria, betaine => pyruvate (module M00975, partly present)]
(1) Betaine => N,N-Dimethylglycine. Reaction R13016. No gene is listed for this step.
(2) N,N-Dimethylglycine => Sarcosine. N,N-Dimethylglycine + Tetrahydrofolate + Oxygen <=> Sarcosine + 5,10-Methylenetetrahydrofolate + Hydrogen peroxide (R01564, EC 1.5.3.10). Catalysed by dimethylglycine oxidase: Mkms_2504.
(3) Sarcosine => Glycine. Sarcosine + H2O + Oxygen <=> Glycine + Formaldehyde + Hydrogen peroxide (R00610, EC 1.5.3.1). Catalysed by sarcosine oxidase: Mkms_2505.
(4) Glycine <=> L-Serine. 5,10-Methylenetetrahydrofolate + Glycine + H2O <=> Tetrahydrofolate + L-Serine (R00945, EC 2.1.2.1). Catalysed by glycine hydroxymethyltransferase: Mkms_4206.
(5) L-Serine => Pyruvate. L-Serine <=> Pyruvate + Ammonia (R00220, EC 4.3.1.19). Catalysed by threonine dehydratase: Mkms_2775, Mkms_3143.

[Further reactions]
Ectoine => 5-Hydroxyectoine. Ectoine + 2-Oxoglutarate + Oxygen <=> 5-Hydroxyectoine + Succinate + CO2 (R08050, EC 1.14.11.55). Catalysed by ectoine hydroxylase: Mkms_4259.
L-Threonine <=> Glycine. L-Threonine <=> Glycine + Acetaldehyde (R00751, EC 4.1.2.48). Catalysed by threonine aldolase: Mkms_5352.
Aminoacetone => Methylglyoxal. Aminoacetone + H2O + Oxygen <=> Methylglyoxal + Ammonia + Hydrogen peroxide (R02529, EC 1.4.3.21, 1.4.3.4). Catalysed by monoamine oxidase: Mkms_1580; primary-amine oxidase: Mkms_2046.
Glycine <=> L-Allothreonine. L-Allothreonine <=> Glycine + Acetaldehyde (R06171, EC 4.1.2.48). Catalysed by threonine aldolase: Mkms_5352.
L-Threonine => 2-Oxobutanoate. L-Threonine <=> 2-Oxobutanoate + Ammonia (R00996, EC 4.3.1.19). Catalysed by threonine dehydratase: Mkms_2775, Mkms_3143.
L-Serine => L-Cysteine. L-Serine + Hydrogen sulfide <=> L-Cysteine + H2O (R00891, EC 4.2.1.22). Catalysed by cystathionine beta-synthase: Mkms_4224.
L-Serine => Phosphatidylserine. CDP-diacylglycerol + L-Serine <=> CMP + Phosphatidylserine (R01800, EC 2.7.8.8). Catalysed by CDP-diacylglycerol---serine O-phosphatidyltransferase: Mkms_0606.
L-Serine => L-Tryptophan. L-Serine + Indoleglycerol phosphate <=> L-Tryptophan + D-Glyceraldehyde 3-phosphate + H2O (R02722, EC 4.2.1.20). Catalysed by tryptophan synthase alpha chain: Mkms_3108; tryptophan synthase beta chain: Mkms_3109; tryptophan synthase beta chain: Mkms_2635.
D-Glycerate => 2-Phospho-D-glycerate. D-Glycerate + ATP <=> 2-Phospho-D-glycerate + ADP (R08572, EC 2.7.1.165). Catalysed by glycerate 2-kinase: Mkms_2047.
2-Phospho-D-glycerate <=> 3-Phospho-D-glycerate (R01518, EC 5.4.2.11). Catalysed by 2,3-bisphosphoglycerate-dependent phosphoglycerate mutase: Mkms_0672.

[Modules complete in this genome]
Serine biosynthesis, glycerate-3P => serine (M00020)
Ectoine biosynthesis, aspartate => ectoine (M00033)
Cysteine biosynthesis, homocysteine + serine => cysteine (M00338)
Threonine biosynthesis, aspartate => homoserine => threonine (M00018)
Betaine biosynthesis, choline => betaine (M00555)
Glycine cleavage system (M00621)
